A KEGG organism pathway
Organism: Bacillus cereus NC7401 (Prokaryotes > Bacteria > Bacilli > Bacillus)
Projected from a reference pathway through KEGG orthologs, so not all of it need apply to this organism.

## Interactions and regulation (reference wiring, genes placed by orthology)
- Key: -> activation, -| inhibition, => induced expression, =| repressed expression, --- binding, -+- dissociation, ..> indirect effect, -/- lost interaction, ... state change.
- BCN_1457 [MMAB] -> Cob(II)alamin (binding/association)

## Genes
- BCN_1457: ATP:cob(I)alamin adenosyltransferase, putative [K00798; EC 2.5.1.17]
- BCN_4166: 5-methyltetrahydrofolate--homocysteine methyltransferase [K00548; EC 2.1.1.13]

Name of this pathway: Cobalamin transport and metabolism - Bacillus cereus NC7401
KEGG pathway bnc04980
Class: Organismal Systems > Digestive system
